Pantoea.dispersa_12_model (LanCong07/maize): genome-scale metabolic model of Pantoea dispersa
File Pantoea.dispersa_12_model.json in the GitHub repository LanCong07/maize.

The model has 289 reactions, 277 metabolites and 9 genes. Metabolites by compartment: cytosol 176, extracellular space 74, periplasm 27.
The model file names no subsystems; reactions are grouped by the subsystem or pathway that their identifiers have in BiGG, VMH, KEGG or MetaCyc, so a group may be only a fragment of its pathway.

Subsystems (reactions, genes):
- Reactions with no subsystem: 71, 0
- Transport: 37, 0
- Cofactor and Prosthetic Group Biosynthesis: 15, 0
- Nucleotide Salvage Pathway: 14, 1
- Transport, Outer Membrane Porin: 13, 0
- Purine and Pyrimidine Biosynthesis: 9, 1
- Oxidative Phosphorylation: 8, 2
- Transport, extracellular: 8, 0
- Transport, Outer Membrane: 8, 1
- Murein Recycling: 6, 0
- Transport, Inner Membrane: 6, 1
- Cell Envelope Biosynthesis: 6, 0
- Murein Biosynthesis: 6, 1
- Transport of unknown mechanism: 5, 0
- Pyruvate metabolism: 4, 1
- ATP-driven transport: 4, 0
- Arginine and proline metabolism: 4, 2
- Sterol Biosynthesis: 4, 0
- Vitamins and Cofactor Biosynthesis: 3, 0
- Amino Acid Metabolism: 3, 0
- Methionine Metabolism: 3, 1
- Pentose phosphate pathway: 3, 0
- Purine metabolism (De novo): 2, 0
- Citric Acid Cycle: 2, 1
- Purine metabolism: 2, 0
- Aromatic Compound degradation: 2, 0
- Nitrogen metabolism: 2, 0
- Cofactor and Prosthetic Group Metabolism: 2, 0
- Folate Metabolism: 2, 1
- Inorganic polyphosphates metabolism: 2, 0
- Alternate Carbon Metabolism: 2, 0
- Riboflavin metabolism: 1, 0
- Pyruvate Met: 1, 0
- Alanine and Aspartate Metabolism: 1, 0
- Cysteine Metabolism: 1, 0
- Amino acids and related molecules: 1, 0
- Fructose and mannose metabolism: 1, 0
- Cell Envelope Biosynthesis, Cellulose Metabolism: 1, 1
- Fatty Acid Metabolism: 1, 0
- Glycolysis / Gluconeogenesis: 1, 0
- Iron uptake and metabolism: 1, 0
- Glycine and Serine Metabolism: 1, 0
- Glutamate metabolism: 1, 0
- Butanoate metabolism: 1, 0
- Terpenoid backbone biosynthesis: 1, 0
- Oxidoreduction of electron transfer metabolites: 1, 0
- Nucleotides and nucleic acids: 1, 0
- Channel-type facilitator: 1, 0
- Inorganic Ion Transport and Metabolism: 1, 0
- Calvin cycle/Pentose phosphate pathway: 1, 0
- Histidine metabolism: 1, 0
- Pyrimidine metabolism: 1, 0
- Glycerophospholipid metabolism: 1, 0
- Phosphate and sulfur: 1, 0
- Folate biosynthesis: 1, 0
- Thiamine metabolism: 1, 0
- Thiamin Biosynthesis: 1, 0
- PEP-dependent transporter: 1, 0
- Aminosugar metabolism: 1, 0
- Amino sugar and nucleotide sugar metabolism: 1, 0
- Exchange and demand reactions: 1, 0
- Biomass and maintenance functions: 1, 0

Biomass reaction Biomass reaction: 0.000223 10-Formyltetrahydrofolate + 0.513689 L-Alanine + 0.000223 S-Adenosyl-L-methionine + 0.295792 L-Arginine + 0.241055 L-Asparagine + 0.241055 L-Aspartate + 54.1248 ATP + 0.005205 Calcium + 0.005205 Chloride + 0.000576 Coenzyme A + 0.0001 Co2+ + 0.133508 CTP + 0.000709 Copper + 0.09158 L-Cysteine + 0.026166 DATP + 0.027017 DCTP + 0.027017 DGTP + 0.026166 DTTP + 0.000223 Flavin adenine dinucleotide oxidized + 0.006715 Fe2+ + 0.007808 Iron (Fe3+) + 0.26316 L-Glutamine + 0.26316 L-Glutamate + 0.612638 Glycine + 0.215096 GTP + 48.6015 H2O + 0.094738 L-Histidine + 0.290529 L-Isoleucine + 0.195193 Potassium + 0.450531 L-Leucine + 0.343161 L-Lysine + 0.153686 L-Methionine + 0.008675 Magnesium + 0.000223 5,10-Methylenetetrahydrofolate + 0.000691 Manganese + 0.0001 Menaquinol 8 + 0.001831 Nicotinamide adenine dinucleotide + 0.000447 Nicotinamide adenine dinucleotide phosphate + 0.185265 L-Phenylalanine + 0.221055 L-Proline + 0.000223 Pyridoxal 5'-phosphate + 0.000223 Riboflavin C17H20N4O6 + 0.215792 L-Serine + 0.004338 Sulfate + 0.000223 5,6,7,8-Tetrahydrofolate + 0.000223 Thiamine diphosphate + 0.253687 L-Threonine + 0.056843 L-Tryptophan + 0.137896 L-Tyrosine + 0.1 Undecaprenyl-diphospho-N-acetylmuramoyl-(N-acetylglucosamine)-L-ala-D-glu-meso-2,6-diaminopimeloyl-D-ala-D-ala + 0.144104 UTP + 0.423162 L-Valine + 0.000341 Zinc => 53.95 ADP + 53.95 H+ + 53.9457 Phosphate + 0.773903 Diphosphate